A KEGG organism pathway
Organism: Limosilactobacillus pontis (Prokaryotes > Bacteria > Bacilli > Limosilactobacillus)
The steps and any description are KEGG's general ones. This genome's genes are matched to them by orthology.

## Reaction sequence 1
1. beta-D-Glucose 6-phosphate => D-Glucono-1,5-lactone 6-phosphate. beta-D-Glucose 6-phosphate + NADP+ <=> D-Glucono-1,5-lactone 6-phosphate + NADPH + H+ (R02736, EC 1.1.1.363, 1.1.1.49). Catalysed by glucose-6-phosphate 1-dehydrogenase: LP475_07745. Alternatively: beta-D-Glucose 6-phosphate + NAD+ <=> D-Glucono-1,5-lactone 6-phosphate + NADH + H+ (R10907, EC 1.1.1.363). Catalysed by glucose-6-phosphate 1-dehydrogenase: LP475_07745.
2. D-Glucono-1,5-lactone 6-phosphate => 6-Phospho-D-gluconate. D-Glucono-1,5-lactone 6-phosphate + H2O <=> 6-Phospho-D-gluconate (R02035, EC 3.1.1.31). Catalysed by 6-phosphogluconolactonase: LP475_03075, LP475_08525.
3. 6-Phospho-D-gluconate => D-Ribulose 5-phosphate. 6-Phospho-D-gluconate + NADP+ <=> D-Ribulose 5-phosphate + CO2 + NADPH + H+ (R01528, EC 1.1.1.44). Catalysed by 6-phosphogluconate dehydrogenase: gnd (LP475_02745), gndA (LP475_07740). Alternatively: 6-Phospho-D-gluconate + NAD+ <=> D-Ribulose 5-phosphate + CO2 + NADH + H+ (R10221, EC 1.1.1.343). Catalysed by 6-phosphogluconate dehydrogenase: gnd, gndA.
4. D-Ribulose 5-phosphate <=> D-Xylulose 5-phosphate (R01529, EC 5.1.3.1). Catalysed by ribulose-phosphate 3-epimerase: LP475_05435.
5. From the product of step 3: D-Ribulose 5-phosphate <=> D-Ribose 5-phosphate. D-Ribose 5-phosphate <=> D-Ribulose 5-phosphate (R01056, EC 5.3.1.6). Catalysed by ribose 5-phosphate isomerase A: rpiA (LP475_01655).
6. D-Ribose 5-phosphate + D-Xylulose 5-phosphate <=> Sedoheptulose 7-phosphate + D-Glyceraldehyde 3-phosphate. Sedoheptulose 7-phosphate + D-Glyceraldehyde 3-phosphate <=> D-Ribose 5-phosphate + D-Xylulose 5-phosphate (R01641, EC 2.2.1.1). Catalysed by transketolase: tkt (LP475_07210).
7. Sedoheptulose 7-phosphate + D-Glyceraldehyde 3-phosphate <=> D-Erythrose 4-phosphate + D-Fructose 6-phosphate (R08575, EC 2.2.1.2). Catalysed by transaldolase: fsa (LP475_07220).
8. D-Erythrose 4-phosphate + D-Xylulose 5-phosphate <=> D-Fructose 6-phosphate + D-Glyceraldehyde 3-phosphate. D-Fructose 6-phosphate + D-Glyceraldehyde 3-phosphate <=> D-Erythrose 4-phosphate + D-Xylulose 5-phosphate (R01067, EC 2.2.1.1). Catalysed by transketolase: tkt.
9. D-Fructose 6-phosphate <=> alpha-D-Glucose 6-phosphate. alpha-D-Glucose 6-phosphate <=> D-Fructose 6-phosphate (R13199, EC 5.3.1.9). Catalysed by glucose-6-phosphate isomerase: LP475_02340, LP475_07570.
10. alpha-D-Glucose 6-phosphate <=> beta-D-Glucose 6-phosphate (R02739, EC 5.3.1.9). Catalysed by glucose-6-phosphate isomerase: LP475_02340, LP475_07570.

## Reaction sequence 2
1. Glycerone phosphate <=> D-Glyceraldehyde 3-phosphate. D-Glyceraldehyde 3-phosphate <=> Glycerone phosphate (R01015, EC 5.3.1.1). Catalysed by triosephosphate isomerase (TIM): LP475_02140, LP475_04545, LP475_07215.
2. D-Glyceraldehyde 3-phosphate <=> 3-Phospho-D-glyceroyl phosphate. D-Glyceraldehyde 3-phosphate + Orthophosphate + NAD+ <=> 3-Phospho-D-glyceroyl phosphate + NADH + H+ (R01061, EC 1.2.1.12). Catalysed by glyceraldehyde 3-phosphate dehydrogenase (phosphorylating): gap (LP475_02130).
3. 3-Phospho-D-glyceroyl phosphate <=> 3-Phospho-D-glycerate. ATP + 3-Phospho-D-glycerate <=> ADP + 3-Phospho-D-glyceroyl phosphate (R01512, EC 2.7.2.3). Catalysed by phosphoglycerate kinase: pgk (LP475_02135).
4. 3-Phospho-D-glycerate <=> 2-Phospho-D-glycerate. 2-Phospho-D-glycerate <=> 3-Phospho-D-glycerate (R01518, EC 5.4.2.11). Catalysed by 2,3-bisphosphoglycerate-dependent phosphoglycerate mutase: LP475_00670, LP475_01640.
5. 2-Phospho-D-glycerate <=> Phosphoenolpyruvate. 2-Phospho-D-glycerate <=> Phosphoenolpyruvate + H2O (R00658, EC 4.2.1.11). Catalysed by enolase 1/2/3: LP475_02145.
6. Phosphoenolpyruvate => Pyruvate. ATP + Pyruvate <=> ADP + Phosphoenolpyruvate (R00200, EC 2.7.1.40). Catalysed by pyruvate kinase: pyk (LP475_03795).

## Reaction sequence 3
1. L-Serine => O-Acetyl-L-serine. L-Serine + Acetyl-CoA <=> O-Acetyl-L-serine + CoA (R00586, EC 2.3.1.30). Catalysed by serine O-acetyltransferase: LP475_07625.
2. O-Acetyl-L-serine + Hydrogen sulfide => L-Cysteine. O-Acetyl-L-serine + Hydrogen sulfide <=> L-Cysteine + Acetate (R00897, EC 2.5.1.47). Catalysed by cysteine synthase: cysK (LP475_07620).

## Reaction sequence 4
1. Acetyl-CoA <=> Acetyl phosphate. Acetyl-CoA + Orthophosphate <=> CoA + Acetyl phosphate (R00230, EC 2.3.1.8). Catalysed by phosphate acetyltransferase: pta (LP475_02195).
2. Acetyl phosphate <=> Acetate. ATP + Acetate <=> ADP + Acetyl phosphate (R00315, EC 2.7.2.1). Catalysed by acetate kinase: LP475_02890.

## Further reactions
Fumarate <=> (S)-Malate. (S)-Malate <=> Fumarate + H2O (R01082, EC 4.2.1.2). Catalysed by fumarate hydratase, class II: LP475_07025.
Acetoacetyl-CoA <=> Acetyl-CoA. 2 Acetyl-CoA <=> CoA + Acetoacetyl-CoA (R00238, EC 2.3.1.9). Catalysed by acetyl-CoA C-acetyltransferase: LP475_00240.
Pyruvate => Phosphoenolpyruvate. ATP + Pyruvate + H2O <=> AMP + Phosphoenolpyruvate + Orthophosphate (R00199, EC 2.7.9.2). Catalysed by pyruvate, water dikinase: ppsA (LP475_08095).
alpha-D-Glucose => alpha-D-Glucose 6-phosphate. ATP + alpha-D-Glucose <=> ADP + alpha-D-Glucose 6-phosphate (R01786, EC 2.7.1.2). Catalysed by glucokinase: LP475_05630.
Glycine => Ammonia. Glycine + Tetrahydrofolate + NAD+ <=> 5,10-Methylenetetrahydrofolate + Ammonia + CO2 + NADH + H+ (R01221, EC 1.4.1.27). Catalysed by dihydrolipoyl dehydrogenase: lpdA (LP475_03320); glycine cleavage system H protein: LP475_05295.
Formate + Tetrahydrofolate => 10-Formyltetrahydrofolate. Tetrahydrofolate + Formate + ATP <=> ADP + Orthophosphate + 10-Formyltetrahydrofolate (R00943, EC 6.3.4.3). Catalysed by formate--tetrahydrofolate ligase: LP475_00585.
10-Formyltetrahydrofolate => 5,10-Methenyltetrahydrofolate. 5,10-Methenyltetrahydrofolate + H2O <=> 10-Formyltetrahydrofolate + H+ (R01655, EC 3.5.4.9). Catalysed by methylenetetrahydrofolate dehydrogenase (NADP+) / methenyltetrahydrofolate cyclohydrolase: LP475_05520.
5,10-Methenyltetrahydrofolate => 5,10-Methylenetetrahydrofolate. 5,10-Methylenetetrahydrofolate + NADP+ <=> 5,10-Methenyltetrahydrofolate + NADPH (R01220, EC 1.5.1.5). Catalysed by methylenetetrahydrofolate dehydrogenase (NADP+) / methenyltetrahydrofolate cyclohydrolase: LP475_05520.
Dihydrolipoylprotein => Lipoylprotein. Dihydrolipoylprotein + NAD+ <=> Lipoylprotein + NADH + H+ (R03815, EC 1.8.1.4). Catalysed by dihydrolipoyl dehydrogenase: lpdA.
3-Phospho-D-glycerate => 3-Phosphonooxypyruvate. 3-Phospho-D-glycerate + NAD+ <=> 3-Phosphonooxypyruvate + NADH + H+ (R01513, EC 1.1.1.95). Catalysed by D-3-phosphoglycerate dehydrogenase / 2-oxoglutarate reductase: LP475_08535.
D-Ribose 5-phosphate <=> 5-Phospho-alpha-D-ribose 1-diphosphate. ATP + D-Ribose 5-phosphate <=> AMP + 5-Phospho-alpha-D-ribose 1-diphosphate (R01049, EC 2.7.6.1). Catalysed by ribose-phosphate pyrophosphokinase: LP475_01255, LP475_03230.
Pyruvate => Acetyl-CoA. Pyruvate + CoA + NAD+ <=> Acetyl-CoA + CO2 + NADH + H+ (R00209, EC 1.2.1.104). Catalysed by pyruvate dehydrogenase E1 component subunit alpha: pdhA (LP475_03305); pyruvate dehydrogenase E1 component subunit beta: LP475_03310; dihydrolipoyl dehydrogenase: lpdA; pyruvate dehydrogenase E2 component (dihydrolipoyllysine-residue acetyltransferase): LP475_03315.
(S)-3-Hydroxybutanoyl-CoA <=> Acetoacetyl-CoA. (S)-3-Hydroxybutanoyl-CoA + NADP+ <=> Acetoacetyl-CoA + NADPH + H+ (R01976, EC 1.1.1.157). Catalysed by 3-hydroxybutyryl-CoA dehydrogenase: LP475_00445.
2-Oxoglutarate => Succinyl-CoA. 2-Oxoglutarate + CoA + NAD+ <=> Succinyl-CoA + CO2 + NADH + H+ (R08549, EC 1.2.1.105). Catalysed by dihydrolipoyl dehydrogenase: lpdA.
alpha-D-Glucose 6-phosphate <=> beta-D-Fructose 6-phosphate (R02740, EC 5.3.1.9). Catalysed by glucose-6-phosphate isomerase: LP475_02340, LP475_07570.
Ammonia => Carbamoyl phosphate. ATP + Ammonia + HCO3- <=> ADP + Carbamoyl phosphate + H2O (R00150, EC 2.7.2.2). Catalysed by carbamate kinase: arcC (LP475_02360).
D-Gluconic acid => 6-Phospho-D-gluconate. ATP + D-Gluconic acid <=> ADP + 6-Phospho-D-gluconate (R01737, EC 2.7.1.12). Catalysed by gluconokinase: LP475_04800.

This pathway is Carbon metabolism - Limosilactobacillus pontis.
KEGG pathway lpon01200
Class: Pathway map

## Modules complete in this genome
Cysteine biosynthesis, serine => cysteine (M00021)
Glycolysis, core module involving three-carbon compounds (M00002)
Pentose phosphate pathway (Pentose phosphate cycle) (M00004)
PRPP biosynthesis, ribose-5P => PRPP (M00005)
Pentose phosphate pathway, oxidative phase, glucose-6P => ribulose-5P (M00006)
Pentose phosphate pathway, non-oxidative phase, fructose-6P => ribose-5P (M00007)
Phosphate acetyltransferase-acetate kinase pathway, acetyl-CoA => acetate (M00579)
Pyruvate oxidation, pyruvate => acetyl-CoA (M00307)
